One subsystem of Gut microbiome atlas model msp_0008, a genome-scale metabolic model of Bacteroides intestinalis (metagenomic species pangenome msp_0008): 20 reactions.
The model file names no subsystems; reactions are grouped by the subsystem or pathway that their identifiers have in BiGG, VMH, KEGG or MetaCyc, so a group may be only a fragment of its pathway.

- NADP + 1,2-Dihydronaphthalene-1,2-diol → NADPH + H+ + 1,2-Naphthalenediol in the cytosol. 1,2-Dihydronaphthalene-1,2-diol dehydrogenase (EC 1.3.1.20), no gene assigned.
- S-(2,2-Dichloro-1-hydroxy)ethyl glutathione → GSH + 2,2-Dichloroacetaldehyde in the cytosol. 2,2-Dichloroacetaldehyde:glutathione R-transferase (EC 2.5.1.18), no gene assigned.
- GSH + (1R,2S)-Naphthalene epoxide → (1R)-Hydroxy-(2R)-glutathionyl-1,2-dihydronaphthalene in the cytosol. RX:glutathione R-transferase (EC 2.5.1.18), no gene assigned.
- GSH + (1S,2R)-Naphthalene epoxide → (1R)-Glutathionyl-(2R)-hydroxy-1,2-dihydronaphthalene in the cytosol. RX:glutathione R-transferase (EC 2.5.1.18), no gene assigned.
- GSH + (1S,2R)-Naphthalene epoxide → (1S)-Hydroxy-(2S)-glutathionyl-1,2-dihydronaphthalene in the cytosol. RX:glutathione R-transferase (EC 2.5.1.18), no gene assigned.
- GSH + 1-Nitronaphthalene-7,8-oxide → 1-Nitro-7-hydroxy-8-glutathionyl-7,8-dihydronaphthalene in the cytosol. 1-Nitronaphthalene-7,8-oxide:glutathione R-transferase (EC 2.5.1.18), no gene assigned.
- GSH + 1-Nitronaphthalene-7,8-oxide → 1-Nitro-7-glutathionyl-8-hydroxy-7,8-dihydronaphthalene in the cytosol. 1-Nitronaphthalene-7,8-oxide:glutathione R-transferase (EC 2.5.1.18), no gene assigned.
- GSH + 1-Nitronaphthalene-5,6-oxide → 1-Nitro-5-hydroxy-6-glutathionyl-5,6-dihydronaphthalene in the cytosol. 1-Nitronaphthalene-5,6-oxide:glutathione R-transferase (EC 2.5.1.18), no gene assigned.
- GSH + 1-Nitronaphthalene-5,6-oxide → 1-Nitro-5-glutathionyl-6-hydroxy-5,6-dihydronaphthalene in the cytosol. 1-Nitronaphthalene-5,6-oxide:glutathione R-transferase (EC 2.5.1.18), no gene assigned.
- GSH + Bromobenzene-3,4-oxide ⇌ 3,4-Dihydro-3-hydroxy-4-S-glutathionyl bromobenzene in the cytosol. Bromobenzene-3,4-oxide:glutathione R-transferase (EC 2.5.1.18), no gene assigned.
- GSH + Bromobenzene-2,3-oxide ⇌ 2,3-Dihydro-2-S-glutathionyl-3-hydroxy bromobenzene in the cytosol. Bromobenzene-2,3-oxide:glutathione R-transferase (EC 2.5.1.18), no gene assigned.
- GSH + Benzo[a]pyrene-4,5-oxide → 4,5-Dihydro-4-hydroxy-5-S-glutathionyl-benzo[a]pyrene in the cytosol. Benzo[a]pyrene-4,5-oxide:glutathione R-transferase (EC 2.5.1.18), no gene assigned.
- GSH + Benzo[a]pyrene-7,8-diol ⇌ H2O + 7,8-Dihydro-7-hydroxy-8-S-glutathionyl-benzo[a]pyrene in the cytosol. Benzo[a]pyrene-7,8-diol:glutathione R-transferase (EC 2.5.1.18), no gene assigned.
- GSH + 2,2-Dichlorooxirane ⇌ H+ + Cl- + 2-(S-Glutathionyl)acetyl chloride in the cytosol. 1,1-Dichloroethylene epoxide:glutathione R-transferase (EC 2.5.1.18), no gene assigned.
- GSH + Chloroacetyl chloride ⇌ H+ + Cl- + S-(2-Chloroacetyl)glutathione in the cytosol. Chloroacetyl chloride:glutathione R-transferase (EC 2.5.1.18), no gene assigned.
- GSH + TCE ⇌ H+ + Cl- + DCVG in the cytosol. Trichloroethene:glutathione R-transferase (EC 2.5.1.18), no gene assigned.
- GSH + 2-(S-Glutathionyl)acetyl chloride ⇌ H+ + Cl- + 2-(S-Glutathionyl)acetyl glutathione in the cytosol. 2-(S-Glutathionyl)acetyl chloride:glutathione R-transferase (EC 2.5.1.18), no gene assigned.
- GSH + 1,2-Dibromoethane ⇌ H+ + 2 HBr + Glutathione episulfonium ion in the cytosol. 1,2-Dibromoethane:glutathione R-transferase (EC 2.5.1.18), no gene assigned.
- GSH + 2-Bromoacetaldehyde ⇌ H+ + HBr + S-(Formylmethyl)glutathione in the cytosol. 2-Bromoacetaldehyde:glutathione R-transferase (EC 2.5.1.18), no gene assigned.
- NADH + H+ + Chloral hydrate → H2O + NAD + Trichloroethanol in the cytosol. Trichloroethanol:NAD+ oxidoreductase (EC 1.1.1.1), no gene assigned.

Subsystem: Metabolism of xenobiotics by cytochrome P450